2702.445 (emmamglass/bacterialvaginosis_interactions): Selenocompound metabolism
Organism: Gardnerella vaginalis
4 reactions and 6 genes.
The model file names no subsystems; reactions are grouped by the subsystem or pathway that their identifiers have in BiGG, VMH, KEGG or MetaCyc, so a group may be only a fragment of its pathway.
Identifiers like psyh:D0S48_18060 are KEGG genes, often of other species, which seem to stand in for this genome's matching genes.

1. Hydrogen selenide:NADP+ oxidoreductase, EC 1.8.1.-, 1.8.1.9
   3 NADPH + Selenite + 4 H+ <-> 3 NADP + Selenide + 3 H2O  (cytosol)
   Genes: psyh:D0S48_18060 or gvg:HMPREF0421_20118 or tsm:ASU32_13775

2. methaneselenol:NADP+ oxidoreductase, EC 1.8.1.9
   Methylselenic acid + 2 NADPH + 3 H+ <-> Methaneselenol + 2 H2O + 2 NADP  (cytosol)
   Genes: psyh:D0S48_18060 or gvg:HMPREF0421_20118 or tsm:ASU32_13775

3. ATP:selenate adenylyltransferase, EC 2.7.7.4
   Selenate + ATP <-> PPi + Adenylylselenate  (cytosol)
   Genes: rpe:RPE_1761 or gak:X907_0578

4. 5-methyltetrahydropteroyltri-L-glutamate:L-selenohomocysteine Se-methyltransferase, EC 2.1.1.13, 2.1.1.14
   5-Methyltetrahydropteroyltri-L-glutamate + Selenohomocysteine <-> Tetrahydropteroyltri-L-glutamate + Selenomethionine  (cytosol)
   Genes: daa:AKL17_2636

Genes: psyh:D0S48_18060, gvg:HMPREF0421_20118, tsm:ASU32_13775, rpe:RPE_1761, gak:X907_0578, daa:AKL17_2636